EMBL GEMs Bacillus testis SIT10: Glycolysis
Organism: Bacillus testis SIT10
3 reactions and 1 gene.
The model file names no subsystems; reactions are grouped by the subsystem or pathway that their identifiers have in BiGG, VMH, KEGG or MetaCyc, so a group may be only a fragment of its pathway.

reaction | equation | compartment | EC | gene rule | PMID
Dehydrogluconokinase | ATP + 2 H+ + 2-Dehydro-D-gluconate -> ADP + 6-Phospho-2-dehydro-D-gluconate | cytosol | 2.7.1.13 | - | -
Phosphogluconate 2 dehydrogenase | NADPH + 6-Phospho-2-dehydro-D-gluconate <-> 6-Phospho-D-gluconate + 2 H+ + NADP+ | cytosol | 1.1.1.43 | WP_050616345.1 | -
GADktpp | FAD [cytosol] + D-Gluconate [periplasm] <-> FADH2 [cytosol] + 2-Dehydro-D-gluconate [periplasm] | several | 1.1.99.3 | - | -